Cardiolipin Biosynthesis CL(a-13:0/i-15:0/i-21:0/a-15:0) (SMP0046493, PW047399)

Organism: Homo sapiens
Category: Disease

Description:
Cardiolipin (CL) is an important component of the inner mitochondrial membrane where it constitutes about 20% of the total lipid composition. It is essential for the optimal function of numerous enzymes that are involved in mitochondrial energy metabolism. (Wikipedia) Cardiolipin biosynthesis occurs mainly in the mitochondria, but there also exists an alternative synthesis route for CDP-diacylglycerol that takes place in the endoplasmic reticulum. This second route may supplement this pathway. All membrane-localized enzymes are coloured dark green in the image. First, dihydroxyacetone phosphate (or glycerone phosphate) from glycolysis is used by the cytosolic enzyme glycerol-3-phosphate dehydrogenase [NAD(+)] to synthesize sn-glycerol 3-phosphate. Second, the mitochondrial outer membrane enzyme glycerol-3-phosphate acyltransferase esterifies an acyl-group to the sn-1 position of sn-glycerol 3-phosphate to form 1-acyl-sn-glycerol 3-phosphate (lysophosphatidic acid or LPA). Third, the enzyme 1-acyl-sn-glycerol-3-phosphate acyltransferase converts LPA into phosphatidic acid (PA or 1,2-diacyl-sn-glycerol 3-phosphate) by esterifying an acyl-group to the sn-2 position of the glycerol backbone. PA is then transferred to the inner mitochondrial membrane to continue cardiolipin synthesis. Fourth, magnesium-dependent phosphatidate cytidylyltransferase catalyzes the conversion of PA into CDP-diacylglycerol. Fifth, CDP-diacylglycerol--glycerol-3-phosphate 3-phosphatidyltransferase synthesizes phosphatidylglycerophosphate (PGP). Sixth, phosphatidylglycerophosphatase and protein-tyrosine phosphatase dephosphorylates PGP to form phosphatidylglycerol (PG). Last, cardiolipin synthase catalyzes the synthesis of cardiolipin by transferring a phosphatidyl group from a second CDP-diacylglycerol to PG. It requires a divalent metal cation cofactor. Newly synthesized cardiolipins undergo remodeling, a process carried out by the enzyme tafazzin. A mutated tafazzin gene disrupts this post-synthetic remodeling and causes Barth syndrome (BTHS), an X-linked human disease (PMID: 16973164). BTHS patients seem to lack acyl specificity and consequently, many potential cardiolipin species can exist (PMID: 16226238).

Steps:
1. NADH + Dihydroxyacetone phosphate + Hydrogen Ion => NAD + Glycerol 3-phosphate; catalysed by Glycerol-3-phosphate dehydrogenase [NAD(+)], cytoplasmic (GPD1)
2. Anteisotridecanoyl-CoA + Glycerol 3-phosphate => Coenzyme A + LPA(a-13:0/0:0); catalysed by Glycerol-3-phosphate acyltransferase 1, mitochondrial (GPAM)
3. Isopentadecanoyl-CoA + LPA(a-13:0/0:0) => Coenzyme A + PA(a-13:0/i-15:0); catalysed by 1-acyl-sn-glycerol-3-phosphate acyltransferase epsilon (AGPAT5)
4. Cytidine triphosphate + PA(a-13:0/i-15:0) => CDP-DG(a-13:0/i-15:0) + Pyrophosphate; catalysed by Phosphatidate cytidylyltransferase 2 (CDS2); EC 2.7.7.41
5. CDP-DG(a-13:0/i-15:0) + Glycerol 3-phosphate => Cytidine monophosphate + PGP(a-13:0/i-15:0); catalysed by CDP-diacylglycerol--glycerol-3-phosphate 3-phosphatidyltransferase, mitochondrial (PGS1); EC 2.7.8.5
6. Water + PGP(a-13:0/i-15:0) => PG(a-13:0/i-15:0) + Phosphate; catalysed by Phosphatidylglycerophosphatase and protein-tyrosine phosphatase 1 (PTPMT1)
7. PG(a-13:0/i-15:0) + CDP-DG(i-21:0/a-15:0) => Cytidine monophosphate + CL(a-13:0/i-15:0/i-21:0/a-15:0); catalysed by Cardiolipin synthase (CRLS1)

Linked pathways:
Glycolysis via Dihydroxyacetone phosphate

Proteins:
Phosphatidate cytidylyltransferase 2 (CDS2, O95674); Cardiolipin synthase (CRLS1, Q9UJA2); CDP-diacylglycerol--glycerol-3-phosphate 3-phosphatidyltransferase, mitochondrial (PGS1, Q32NB8); Glycerol-3-phosphate acyltransferase 1, mitochondrial (GPAM, Q9HCL2); Glycerol-3-phosphate dehydrogenase [NAD(+)], cytoplasmic (GPD1, P21695); Phosphatidylglycerophosphatase and protein-tyrosine phosphatase 1 (PTPMT1, Q8WUK0); 1-acyl-sn-glycerol-3-phosphate acyltransferase epsilon (AGPAT5, Q9NUQ2)

Metabolites:
Anteisotridecanoyl-CoA; CDP-DG(a-13:0/i-15:0); CDP-DG(i-21:0/a-15:0); CL(a-13:0/i-15:0/i-21:0/a-15:0); Coenzyme A; Cytidine monophosphate; Cytidine triphosphate; Dihydroxyacetone phosphate; Glycerol 3-phosphate; Hydrogen Ion; Isopentadecanoyl-CoA; LPA(a-13:0/0:0); NAD; NADH; PA(a-13:0/i-15:0); PG(a-13:0/i-15:0); PGP(a-13:0/i-15:0); Phosphate; Pyrophosphate; Water

References:
PMID 16678169, PMID 21173190, PMID 22409430, PMID 18238778, PMID 16460752, PMID 24549054, PMID 7772607, PMID 14702039, PMID 17974005